ec3HP (hongzhonglu/Unified_Yeast_GEMs_Database): Nicotinate and nicotinamide metabolism
Organism: Saccharomyces cerevisiae S288C
30 reactions and 24 genes.
The model file names no subsystems; reactions are grouped by the subsystem or pathway that their identifiers have in BiGG, VMH, KEGG or MetaCyc, so a group may be only a fragment of its pathway.

1. 5'-nucleotidase (CMP) (arm)
   CMP + H2O -> pmet_r_0076  (cytoplasm)
   Genes: PHM8 [YER037W] or SDT1 [YGL224C]

2. 5'-nucleotidase (IMP) (No1)
   H2O + IMP + 7.39098e-07 prot_Q99312 -> inosine + phosphate  (cytoplasm)
   Genes: ISN1 [YOR155C]

3. inosine phosphorylase (No1)
   inosine + phosphate + 2.33427e-06 prot_Q05788 -> alpha-D-ribose 1-phosphate(2-) + hypoxanthine  (cytoplasm)
   Genes: PNP1 [YLR209C]

4. guanosine phosphorylase (reversible) (No1)
   alpha-D-ribose 1-phosphate(2-) + guanine + 1.75809e-06 prot_Q05788 -> guanosine + phosphate  (cytoplasm)
   Genes: PNP1 [YLR209C]

5. guanosine phosphorylase (No1)
   guanosine + phosphate + 4.7081e-06 prot_Q05788 -> alpha-D-ribose 1-phosphate(2-) + guanine  (cytoplasm)
   Genes: PNP1 [YLR209C]

6. inosine phosphorylase (reversible) (No1)
   alpha-D-ribose 1-phosphate(2-) + hypoxanthine + 2.18723e-06 prot_Q05788 -> inosine + phosphate  (cytoplasm)
   Genes: PNP1 [YLR209C]

7. 5'-nucleotidase (UMP) (arm)
   H2O + UMP -> pmet_r_0078  (cytoplasm)
   Genes: PHM8 [YER037W] or SDT1 [YGL224C]

8. NAD diphosphatase (No1)
   H2O [peroxisome] + NAD [peroxisome] + 0.111111 prot_P53164 [cytoplasm] -> AMP [peroxisome] + 2 H+ [peroxisome] + NMN [peroxisome]
   Genes: NPY1 [YGL067W]

9. NAD kinase (arm)
   ATP + NAD -> pmet_r_0765  (cytoplasm)
   Genes: YEF1 [YEL041W] or UTR1 [YJR049C]

10. NAD kinase (arm)
   ATP + NAD -> pmet_r_0766  (mitochondrion)
   Genes: YEF1 [YEL041W] or UTR1 [YJR049C] or POS5 [YPL188W]

11. NAD nucleosidase nuclear (arm)
   H2O + NAD -> pmet_r_0767  (nucleus)
   Genes: SIR2 [YDL042C] or HST4 [YDR191W] or HST1 [YOL068C] or HST3 [YOR025W] or HST2 [YPL015C]

12. NAD synthase (No1)
   ATP + deamido-NAD(+) + H2O + L-glutamine + 4.34028e-05 prot_P38795 -> AMP + diphosphate + H+ + L-glutamate + NAD  (cytoplasm)
   Genes: QNS1 [YHR074W]

13. NADH kinase (arm)
   ATP + NADH -> pmet_r_0771  (cytoplasm)
   Genes: YEF1 [YEL041W] or UTR1 [YJR049C]

14. NADH kinase mitochondrial (arm)
   ATP + NADH -> pmet_r_0772  (mitochondrion)
   Genes: YEF1 [YEL041W] or UTR1 [YJR049C] or POS5 [YPL188W]

15. NAPRtase (No1)
   H+ [mitochondrion] + nicotinate [mitochondrion] + PRPP [mitochondrion] + 0.00111111 prot_P39683 [cytoplasm] -> diphosphate [mitochondrion] + nicotinic acid D-ribonucleotide [mitochondrion]
   Genes: NPT1 [YOR209C]

16. nicotinamide-nucleotide adenylyltransferase (arm)
   ATP + H+ + NMN -> pmet_r_0784  (nucleus)
   Genes: NMA2 [YGR010W] or NMA1 [YLR328W]

17. nicotinate-nucleotide diphosphorylase (carboxylating) (No1)
   2 H+ + PRPP + quinolinate + 4.62963e-05 prot_P43619 -> CO2 + diphosphate + nicotinic acid D-ribonucleotide  (cytoplasm)
   Genes: BNA6 [YFR047C]

18. nicotinate-nucleotide adenylyltransferase (arm)
   ATP + H+ + nicotinic acid D-ribonucleotide -> pmet_r_0785  (cytoplasm)
   Genes: NMA2 [YGR010W] or NMA1 [YLR328W]

19. nicotinate-nucleotide diphosphorylase (carboxylating) (No1)
   2 H+ [mitochondrion] + PRPP [mitochondrion] + quinolinate [mitochondrion] + 4.62963e-05 prot_P43619 [cytoplasm] -> CO2 [mitochondrion] + diphosphate [mitochondrion] + nicotinic acid D-ribonucleotide [mitochondrion]
   Genes: BNA6 [YFR047C]

20. purine-nucleoside phosphorylase (No1)
   nicotinamide ribose + phosphate + 4.96032e-06 prot_Q07938 + 4.96032e-06 prot_Q04179 + 4.96032e-06 prot_Q05788 -> alpha-D-ribose 1-phosphate(2-) + H+ + nicotinamide  (cytoplasm)
   Genes: URH1 [YDR400W] and MEU1 [YLR017W] and PNP1 [YLR209C]

21. nicotinamidase (No1)
   H2O + nicotinamide + 7.30994e-05 prot_P53184 -> ammonium + nicotinate  (cytoplasm)
   Genes: PNC1 [YGL037C]

22. NAPRtase (No1)
   H+ + nicotinate + PRPP + 0.00111111 prot_P39683 -> diphosphate + nicotinic acid D-ribonucleotide  (cytoplasm)
   Genes: NPT1 [YOR209C]

23. ribosylnicotinamide kinase (No1)
   ATP + nicotinamide ribose + 0.000163399 prot_P53915 -> ADP + H+ + NMN  (cytoplasm)
   Genes: NRK1 [YNL129W]

24. nicotinamide-nucleotide adenylyltransferase (arm)
   ATP + H+ + NMN -> pmet_r_0783  (cytoplasm)
   Genes: POF1 [YCL047C] or NMA1 [YLR328W]

25. succinate-semialdehyde dehydrogenase (NADP) (No1)
   H2O + NADP(+) + succinic semialdehyde + 1.22911e-05 prot_P38067 -> 2 H+ + NADPH + succinate  (cytoplasm)
   Genes: UGA2 [YBR006W]

26. uridine hydrolase (No1)
   H2O + uridine + 1.38889e-05 prot_Q04179 -> D-ribose + uracil  (cytoplasm)
   Genes: URH1 [YDR400W]

27. NAD synthase (No1)
   ATP [nucleus] + deamido-NAD(+) [nucleus] + H2O [nucleus] + L-glutamine [nucleus] + 4.34028e-05 prot_P38795 [cytoplasm] -> AMP [nucleus] + diphosphate [nucleus] + H+ [nucleus] + L-glutamate [nucleus] + NAD [nucleus]
   Genes: QNS1 [YHR074W]

28. NAD synthase (reversible) (No1)
   AMP [nucleus] + diphosphate [nucleus] + H+ [nucleus] + L-glutamate [nucleus] + NAD [nucleus] + 4.34028e-05 prot_P38795 [cytoplasm] -> ATP [nucleus] + deamido-NAD(+) [nucleus] + H2O [nucleus] + L-glutamine [nucleus]
   Genes: QNS1 [YHR074W]

29. guanosine phosphorylase (No1)
   guanosine [mitochondrion] + phosphate [mitochondrion] + 4.7081e-06 prot_Q05788 [cytoplasm] -> alpha-D-ribose 1-phosphate(2-) [mitochondrion] + guanine [mitochondrion]
   Genes: PNP1 [YLR209C]

30. guanosine phosphorylase (reversible) (No1)
   alpha-D-ribose 1-phosphate(2-) [mitochondrion] + guanine [mitochondrion] + 1.75809e-06 prot_Q05788 [cytoplasm] -> guanosine [mitochondrion] + phosphate [mitochondrion]
   Genes: PNP1 [YLR209C]

Genes: PHM8, SDT1, ISN1, NPY1, YEF1, UTR1, POS5, SIR2, HST4, HST1, HST3, HST2, QNS1, NPT1, PNC1, POF1, NMA1, NMA2, BNA6, URH1, MEU1, PNP1, NRK1, UGA2